One subsystem of AGORA2 Escherichia coli KTE57, a genome-scale metabolic model of Escherichia coli KTE57, version 2.01: 16 reactions and 26 genes.

1. ADP:alpha-D-aldose-1-phosphate adenylyltransferase
   ADP + beta-L-Aldose 1-phosphate <=> ADP-aldose + hydrogenphosphate  (cytosol)
   Genes: WP_001090361.1

2. Amide hydrolase
   Amide + Water <=> R total + Ammonium  (cytosol)
   Genes: A1SM_RS00265 or WP_001298411.1

3. cyclic 2,3-diphosphoglycerate synthase
   2,3-bisphosphonato-D-glycerate(5-) + ATP + proton <=> ADP + Cyclic 2,3-bisphospho-D-glycerate + hydrogenphosphate  (cytosol)
   Genes: WP_001219237.1 or A1SM_RS16920

4. D-Glyceraldehyde 3-phosphate phosphatase
   L-arginine + Glyceraldehyde 3-phosphate <=> proton + L-N2-(2-Carboxyethyl)arginine + hydrogenphosphate  (cytosol)
   Genes: WP_000357259.1 or A1SM_RS19655

5. Carboxylic Acid Dissociation, EC 4.2.1.1
   Carbon dioxide + Water <=> proton + Bicarbonate  (cytosol)
   Genes: A1SM_RS21260 or WP_000651599.1

6. Peptidylproline Cis-Trans-Isomerase, EC 5.2.1.8
   Peptidylproline-(Omega=0) <=> Peptidylproline-(Omega=180)  (cytosol)
   Genes: WP_000861334.1

7. Aminoacyl-tRNA Aminoacylhydrolase, EC 3.1.1.29
   N-Substituted-Aminoacyl-tRNA + Water => N-Substituted-Amino-Acid + tRNA  (cytosol)
   Genes: A1SM_RS01315

8. S-Adenosyl-L-Methionine:2- (3-Carboxy-3-Aminopropyl)-L-Histidine Methyltransferase, EC 2.1.1.98
   Peptide-2-[3-Carboxy-3-(Methylammonio)Propyl]-L-Histidine + S-Adenosyl-L-homocysteine + proton <=> Peptide-2-(3-Carboxy-3-Aminopropyl)-L-Histidine + S-Adenosyl-L-methionine  (cytosol)
   Genes: WP_000068706.1

9. alcohol:NAD+ oxidoreductase
   2-Hydroxymethylnaphthalene + Nicotinamide adenine dinucleotide <=> 2-Naphthaldehyde + proton + Nicotinamide adenine dinucleotide - reduced  (cytosol)
   Genes: A1SM_RS13990 or A1SM_RS11400 or WP_001538461.1 or A1SM_RS09860 or WP_001058819.1 or A1SM_RS02470 or A1SM_RS22450 or A1SM_RS15510

10. alcohol:NAD+ oxidoreductase
   1-Hydroxymethylnaphthalene + Nicotinamide adenine dinucleotide <=> 1-Naphthaldehyde + proton + Nicotinamide adenine dinucleotide - reduced  (cytosol)
   Genes: A1SM_RS15510 or A1SM_RS02470 or A1SM_RS22450 or WP_001058819.1 or A1SM_RS09860 or WP_001538461.1 or A1SM_RS13990 or A1SM_RS11400

11. Orthophosphoric-monoester phosphohydrolase (alkaline optimum)
   Water + Phosphate monoester <=> proton + alcohol + hydrogenphosphate  (cytosol)
   Genes: WP_000114251.1

12. NAD+:peptide-diphthamide N-(ADP-D-ribosyl)transferase
   Nicotinamide adenine dinucleotide + Peptide diphthamide <=> proton + Nicotinamide + Peptide N-(ADP-D-ribosyl)diphthamide  (cytosol)
   Genes: WP_000477811.1 or A1SM_RS21990

13. primary_alcohol:NAD+ oxidoreductase
   Primary alcohol + Nicotinamide adenine dinucleotide <=> Aldehyde + proton + Nicotinamide adenine dinucleotide - reduced  (cytosol)
   Genes: A1SM_RS02470 or A1SM_RS22450 or A1SM_RS15510 or A1SM_RS11400 or A1SM_RS13990 or WP_001538461.1 or A1SM_RS09860 or WP_001058819.1

14. [Acetyl-CoA carboxylase] phosphate phosphohydrolase
   [Acetyl-CoA carboxylase] phosphate + Water <=> [Acetyl-CoA carboxylase] + proton + hydrogenphosphate  (cytosol)
   Genes: WP_000482901.1

15. Peroxidase (Multiple Substrates), EC 1.11.1.21, 1.11.1.6, 1.11.1.7
   Hydrogen peroxide + methanol => formaldehyde + 2 Water  (cytosol)
   Genes: (A1SM_RS00335 or A1SM_RS08635) or A1SM_RS00335

16. Secondary_alcohol:NAD+ oxidoreductase
   Secondary alcohol + Nicotinamide adenine dinucleotide <=> proton + Ketone + Nicotinamide adenine dinucleotide - reduced  (cytosol)
   Genes: A1SM_RS13990 or A1SM_RS11400 or WP_001538461.1 or A1SM_RS09860 or WP_001058819.1 or A1SM_RS02470 or A1SM_RS22450 or A1SM_RS15510

Subsystem: Miscellaneous